Pathway: Biosynthesis of secondary metabolites - Lutimonas zeaxanthinifaciens (part 1 of 2)
KEGG pathway luy01110
Organism: Lutimonas zeaxanthinifaciens (Prokaryotes > Bacteria > Bacteroidota > Lutimonas)
Projected from a reference pathway through KEGG orthologs, so not all of it need apply to this organism.
Class: Pathway map

Valine/isoleucine biosynthesis, pyruvate => valine / 2-oxobutanoate => isoleucine (module M00019, complete in this genome):
1. Pyruvate <=> (S)-2-Acetolactate. (S)-2-Acetolactate + CO2 <=> 2 Pyruvate (R00226, EC 2.2.1.6). Catalysed by acetolactate synthase I/II/III large subunit: ilvB (QZH61_12555); acetolactate synthase I/III small subunit: ilvN (QZH61_12550).
2. (S)-2-Acetolactate <=> 3-Hydroxy-3-methyl-2-oxobutanoic acid (R05071, EC 1.1.1.86). Catalysed by ketol-acid reductoisomerase: ilvC (QZH61_12545).
3. 3-Hydroxy-3-methyl-2-oxobutanoic acid <=> (R)-2,3-Dihydroxy-3-methylbutanoate. (R)-2,3-Dihydroxy-3-methylbutanoate + NADP+ <=> 3-Hydroxy-3-methyl-2-oxobutanoic acid + NADPH + H+ (R04440, EC 1.1.1.86). Catalysed by ketol-acid reductoisomerase: ilvC.
* Alternative to steps 2-3: (S)-2-Acetolactate => (R)-2,3-Dihydroxy-3-methylbutanoate. (R)-2,3-Dihydroxy-3-methylbutanoate + NADP+ <=> (S)-2-Acetolactate + NADPH + H+ (R04439, EC 1.1.1.86). Catalysed by ketol-acid reductoisomerase: ilvC.
4. (R)-2,3-Dihydroxy-3-methylbutanoate <=> 3-Methyl-2-oxobutanoic acid. (R)-2,3-Dihydroxy-3-methylbutanoate <=> 3-Methyl-2-oxobutanoic acid + H2O (R04441, EC 4.2.1.9). Catalysed by dihydroxy-acid dehydratase: ilvD (QZH61_12560).
5. 3-Methyl-2-oxobutanoic acid <=> L-Valine. L-Valine + 2-Oxoglutarate <=> 3-Methyl-2-oxobutanoic acid + L-Glutamate (R01214, EC 2.6.1.42). Catalysed by branched-chain amino acid aminotransferase: QZH61_01860, QZH61_07430.
6. New starting compound: 2-Oxobutanoate <=> (S)-2-Aceto-2-hydroxybutanoate. Pyruvate + 2-Oxobutanoate <=> (S)-2-Aceto-2-hydroxybutanoate + CO2 (R08648, EC 2.2.1.6). Catalysed by acetolactate synthase I/II/III large subunit: ilvB; acetolactate synthase I/III small subunit: ilvN.
7. (S)-2-Aceto-2-hydroxybutanoate <=> (R)-3-Hydroxy-3-methyl-2-oxopentanoate (R05069, EC 1.1.1.86). Catalysed by ketol-acid reductoisomerase: ilvC.
8. (R)-3-Hydroxy-3-methyl-2-oxopentanoate <=> (R)-2,3-Dihydroxy-3-methylpentanoate. (R)-2,3-Dihydroxy-3-methylpentanoate + NADP+ <=> (R)-3-Hydroxy-3-methyl-2-oxopentanoate + NADPH + H+ (R05068, EC 1.1.1.86). Catalysed by ketol-acid reductoisomerase: ilvC.
9. (R)-2,3-Dihydroxy-3-methylpentanoate <=> (S)-3-Methyl-2-oxopentanoic acid. (R)-2,3-Dihydroxy-3-methylpentanoate <=> (S)-3-Methyl-2-oxopentanoic acid + H2O (R05070, EC 4.2.1.9). Catalysed by dihydroxy-acid dehydratase: ilvD.
10. (S)-3-Methyl-2-oxopentanoic acid <=> L-Isoleucine. L-Isoleucine + 2-Oxoglutarate <=> (S)-3-Methyl-2-oxopentanoic acid + L-Glutamate (R02199, EC 2.6.1.42). Catalysed by branched-chain amino acid aminotransferase: QZH61_01860, QZH61_07430.

Histidine biosynthesis, PRPP => histidine (module M00026, complete in this genome):
1. 5-Phospho-alpha-D-ribose 1-diphosphate <=> 1-(5-Phospho-D-ribosyl)-ATP. 1-(5-Phospho-D-ribosyl)-ATP + Diphosphate <=> ATP + 5-Phospho-alpha-D-ribose 1-diphosphate (R01071, EC 2.4.2.17). Catalysed by ATP phosphoribosyltransferase: hisG (QZH61_07180).
2. 1-(5-Phospho-D-ribosyl)-ATP <=> Phosphoribosyl-AMP. 1-(5-Phospho-D-ribosyl)-ATP + H2O <=> Phosphoribosyl-AMP + Diphosphate (R04035, EC 3.6.1.31). Catalysed by phosphoribosyl-AMP cyclohydrolase / phosphoribosyl-ATP pyrophosphohydrolase: hisIE (QZH61_07215).
3. Phosphoribosyl-AMP <=> 5-(5-Phospho-D-ribosylaminoformimino)-1-(5-phosphoribosyl)-imidazole-4-carboxamide. Phosphoribosyl-AMP + H2O <=> 5-(5-Phospho-D-ribosylaminoformimino)-1-(5-phosphoribosyl)-imidazole-4-carboxamide (R04037, EC 3.5.4.19). Catalysed by phosphoribosyl-AMP cyclohydrolase / phosphoribosyl-ATP pyrophosphohydrolase: hisIE.
4. 5-(5-Phospho-D-ribosylaminoformimino)-1-(5-phosphoribosyl)-imidazole-4-carboxamide <=> N-(5'-Phospho-D-1'-ribulosylformimino)-5-amino-1-(5''-phospho-D-ribosyl)-4-imidazolecarboxamide (R04640, EC 5.3.1.16). Catalysed by phosphoribosylformimino-5-aminoimidazole carboxamide ribotide isomerase: hisA (QZH61_07205).
5. N-(5'-Phospho-D-1'-ribulosylformimino)-5-amino-1-(5''-phospho-D-ribosyl)-4-imidazolecarboxamide <=> D-erythro-1-(Imidazol-4-yl)glycerol 3-phosphate. N-(5'-Phospho-D-1'-ribulosylformimino)-5-amino-1-(5''-phospho-D-ribosyl)-4-imidazolecarboxamide + L-Glutamine <=> D-erythro-1-(Imidazol-4-yl)glycerol 3-phosphate + 1-(5'-Phosphoribosyl)-5-amino-4-imidazolecarboxamide + L-Glutamate (R04558, EC 4.3.2.10). Catalysed by imidazole glycerol-phosphate synthase subunit HisF: hisF (QZH61_07210); imidazole glycerol-phosphate synthase subunit HisH: hisH (QZH61_07200).
6. D-erythro-1-(Imidazol-4-yl)glycerol 3-phosphate <=> 3-(Imidazol-4-yl)-2-oxopropyl phosphate. D-erythro-1-(Imidazol-4-yl)glycerol 3-phosphate <=> 3-(Imidazol-4-yl)-2-oxopropyl phosphate + H2O (R03457, EC 4.2.1.19). Catalysed by imidazoleglycerol-phosphate dehydratase / histidinol-phosphatase: hisB (QZH61_07195).
7. 3-(Imidazol-4-yl)-2-oxopropyl phosphate <=> L-Histidinol phosphate. L-Histidinol phosphate + 2-Oxoglutarate <=> 3-(Imidazol-4-yl)-2-oxopropyl phosphate + L-Glutamate (R03243, EC 2.6.1.9). Catalysed by histidinol-phosphate aminotransferase: hisC (QZH61_07190).
8. L-Histidinol phosphate <=> L-Histidinol. L-Histidinol phosphate + H2O <=> L-Histidinol + Orthophosphate (R03013, EC 3.1.3.15). Catalysed by imidazoleglycerol-phosphate dehydratase / histidinol-phosphatase: hisB.
9. L-Histidinol <=> L-Histidinal. L-Histidinol + NAD+ <=> L-Histidinal + NADH + H+ (R03012, EC 1.1.1.23). Catalysed by histidinol dehydrogenase: hisD (QZH61_07185).
10. L-Histidinal <=> L-Histidine. L-Histidinal + H2O + NAD+ <=> L-Histidine + NADH + H+ (R01163, EC 1.1.1.23). Catalysed by histidinol dehydrogenase: hisD.

Heme biosynthesis, plants and bacteria, glutamate => heme (module M00121, complete in this genome):
1. L-Glutamate <=> L-Glutamyl-tRNA(Glu). tRNA(Glu) + L-Glutamate + ATP <=> L-Glutamyl-tRNA(Glu) + Diphosphate + AMP (R05578, EC 6.1.1.17). Catalysed by glutamyl-tRNA synthetase: gltX (QZH61_00040).
2. L-Glutamyl-tRNA(Glu) <=> (S)-4-Amino-5-oxopentanoate. L-Glutamyl-tRNA(Glu) + NADPH + H+ <=> (S)-4-Amino-5-oxopentanoate + tRNA(Glu) + NADP+ (R04109, EC 1.2.1.70). Catalysed by glutamyl-tRNA reductase: hemA (QZH61_04790).
3. (S)-4-Amino-5-oxopentanoate <=> 5-Aminolevulinate. 5-Aminolevulinate <=> (S)-4-Amino-5-oxopentanoate (R02272, EC 5.4.3.8). Catalysed by glutamate-1-semialdehyde 2,1-aminomutase: hemL (QZH61_04775).
4. 5-Aminolevulinate <=> Porphobilinogen. 2 5-Aminolevulinate <=> Porphobilinogen + 2 H2O (R00036, EC 4.2.1.24). Catalysed by porphobilinogen synthase: hemB (QZH61_04780).
5. Porphobilinogen <=> Hydroxymethylbilane. 4 Porphobilinogen + H2O <=> Hydroxymethylbilane + 4 Ammonia (R00084, EC 2.5.1.61). Catalysed by hydroxymethylbilane synthase: hemC (QZH61_04785).
6. Hydroxymethylbilane <=> Uroporphyrinogen III. Hydroxymethylbilane <=> Uroporphyrinogen III + H2O (R03165, EC 4.2.1.75). Catalysed by uroporphyrinogen-III synthase: QZH61_15685.
7. Uroporphyrinogen III <=> Coproporphyrinogen III. Uroporphyrinogen III <=> Coproporphyrinogen III + 4 CO2 (R03197, EC 4.1.1.37). Catalysed by uroporphyrinogen decarboxylase: hemE (QZH61_04770).
8. Coproporphyrinogen III <=> Protoporphyrinogen IX. Coproporphyrinogen III + 2 S-Adenosyl-L-methionine <=> Protoporphyrinogen IX + 2 CO2 + 2 L-Methionine + 2 5'-Deoxyadenosine (R06895, EC 1.3.98.3). Catalysed by oxygen-independent coproporphyrinogen III oxidase: hemN (QZH61_04765).
9. Protoporphyrinogen IX => Protoporphyrin. Protoporphyrinogen IX + 3 Quinone <=> Protoporphyrin + 3 Hydroquinone (R09489, EC 1.3.5.3). Catalysed by menaquinone-dependent protoporphyrinogen oxidase: hemG (QZH61_05700). Alternatively: Protoporphyrinogen IX + 3 Acceptor <=> Protoporphyrin + 3 Reduced acceptor (R12605, EC 1.3.99.-). Catalysed by protoporphyrinogen IX oxidase: QZH61_04800.
10. Protoporphyrin <=> Heme. Protoporphyrin + Fe2+ <=> Heme + 2 H+ (R00310, EC 4.98.1.1). Catalysed by protoporphyrin/coproporphyrin ferrochelatase: hemH (QZH61_04795).

Lysine biosynthesis, DAP aminotransferase pathway, aspartate => lysine (module M00527, complete in this genome):
1. L-Aspartate <=> 4-Phospho-L-aspartate. ATP + L-Aspartate <=> ADP + 4-Phospho-L-aspartate (R00480, EC 2.7.2.4). Catalysed by aspartate kinase: QZH61_01465, QZH61_06225; bifunctional aspartokinase / homoserine dehydrogenase 1: thrA (QZH61_07090), thrA (QZH61_14400).
2. 4-Phospho-L-aspartate <=> L-Aspartate 4-semialdehyde. L-Aspartate 4-semialdehyde + Orthophosphate + NADP+ <=> 4-Phospho-L-aspartate + NADPH + H+ (R02291, EC 1.2.1.11). Catalysed by aspartate-semialdehyde dehydrogenase: QZH61_01835.
3. L-Aspartate 4-semialdehyde <=> (2S,4S)-4-Hydroxy-2,3,4,5-tetrahydrodipicolinate. L-Aspartate 4-semialdehyde + Pyruvate <=> (2S,4S)-4-Hydroxy-2,3,4,5-tetrahydrodipicolinate + H2O (R10147, EC 4.3.3.7). Catalysed by 4-hydroxy-tetrahydrodipicolinate synthase: dapA (QZH61_09800).
4. (2S,4S)-4-Hydroxy-2,3,4,5-tetrahydrodipicolinate <=> 2,3,4,5-Tetrahydrodipicolinate. 2,3,4,5-Tetrahydrodipicolinate + NAD+ + H2O <=> (2S,4S)-4-Hydroxy-2,3,4,5-tetrahydrodipicolinate + NADH + H+ (R04198, EC 1.17.1.8). Catalysed by 4-hydroxy-tetrahydrodipicolinate reductase: dapB (QZH61_06685). Alternatively: 2,3,4,5-Tetrahydrodipicolinate + NADP+ + H2O <=> (2S,4S)-4-Hydroxy-2,3,4,5-tetrahydrodipicolinate + NADPH + H+ (R04199, EC 1.17.1.8). Catalysed by 4-hydroxy-tetrahydrodipicolinate reductase: dapB.
5. 2,3,4,5-Tetrahydrodipicolinate <=> LL-2,6-Diaminoheptanedioate. LL-2,6-Diaminoheptanedioate + 2-Oxoglutarate <=> 2,3,4,5-Tetrahydrodipicolinate + L-Glutamate + H2O (R07613, EC 2.6.1.83). Catalysed by LL-diaminopimelate aminotransferase: QZH61_00370.
6. LL-2,6-Diaminoheptanedioate <=> meso-2,6-Diaminoheptanedioate (R02735, EC 5.1.1.7). Catalysed by diaminopimelate epimerase: dapF (QZH61_10580).
7. meso-2,6-Diaminoheptanedioate <=> L-Lysine. meso-2,6-Diaminoheptanedioate <=> L-Lysine + CO2 (R00451, EC 4.1.1.20). Catalysed by diaminopimelate decarboxylase: lysA (QZH61_07150), QZH61_12125.

Tryptophan biosynthesis, chorismate => tryptophan (module M00023, complete in this genome):
1. Chorismate <=> Anthranilate. Chorismate + Ammonia <=> Anthranilate + Pyruvate + H2O (R00985, EC 4.1.3.27). Catalysed by anthranilate synthase component I: QZH61_01950; anthranilate synthase component II: QZH61_01955. Alternatively: Chorismate + L-Glutamine <=> Anthranilate + Pyruvate + L-Glutamate (R00986, EC 4.1.3.27). Catalysed by anthranilate synthase component I: QZH61_01950; anthranilate synthase component II: QZH61_01955.
2. Anthranilate <=> N-(5-Phospho-D-ribosyl)anthranilate. N-(5-Phospho-D-ribosyl)anthranilate + Diphosphate <=> Anthranilate + 5-Phospho-alpha-D-ribose 1-diphosphate (R01073, EC 2.4.2.18). Catalysed by anthranilate phosphoribosyltransferase: trpD (QZH61_01960).
3. N-(5-Phospho-D-ribosyl)anthranilate <=> 1-(2-Carboxyphenylamino)-1-deoxy-D-ribulose 5-phosphate (R03509, EC 5.3.1.24). Catalysed by phosphoribosylanthranilate isomerase: QZH61_01970.
4. 1-(2-Carboxyphenylamino)-1-deoxy-D-ribulose 5-phosphate <=> Indoleglycerol phosphate. 1-(2-Carboxyphenylamino)-1-deoxy-D-ribulose 5-phosphate <=> Indoleglycerol phosphate + CO2 + H2O (R03508, EC 4.1.1.48). Catalysed by indole-3-glycerol phosphate synthase: trpC (QZH61_01965).
5. Indoleglycerol phosphate <=> L-Tryptophan. L-Serine + Indoleglycerol phosphate <=> L-Tryptophan + D-Glyceraldehyde 3-phosphate + H2O (R02722, EC 4.2.1.20). Catalysed by tryptophan synthase alpha chain: trpA (QZH61_01980); tryptophan synthase beta chain: trpB (QZH61_01975).

Threonine biosynthesis, aspartate => homoserine => threonine (module M00018, complete in this genome):
1. L-Aspartate <=> 4-Phospho-L-aspartate. Reaction R00480 (QZH61_01465, QZH61_06225, thrA), as in step 1 of module M00527.
2. 4-Phospho-L-aspartate <=> L-Aspartate 4-semialdehyde. Reaction R02291 (QZH61_01835), as in step 2 of module M00527.
3. L-Aspartate 4-semialdehyde <=> L-Homoserine. L-Homoserine + NAD+ <=> L-Aspartate 4-semialdehyde + NADH + H+ (R01773, EC 1.1.1.3). Catalysed by bifunctional aspartokinase / homoserine dehydrogenase 1: thrA. Alternatively: L-Homoserine + NADP+ <=> L-Aspartate 4-semialdehyde + NADPH + H+ (R01775, EC 1.1.1.3). Catalysed by bifunctional aspartokinase / homoserine dehydrogenase 1: thrA.
4. L-Homoserine <=> O-Phospho-L-homoserine. ATP + L-Homoserine <=> ADP + O-Phospho-L-homoserine (R01771, EC 2.7.1.39). Catalysed by homoserine kinase: QZH61_07085.
5. O-Phospho-L-homoserine <=> L-Threonine. O-Phospho-L-homoserine + H2O <=> L-Threonine + Orthophosphate (R01466, EC 4.2.3.1). Catalysed by threonine synthase: thrC (QZH61_07080).

Pantothenate biosynthesis, valine/L-aspartate => pantothenate (module M00119, complete in this genome):
1. L-Valine <=> 3-Methyl-2-oxobutanoic acid. Reaction R01214 (QZH61_01860, QZH61_07430), as in step 5 of module M00019.
2. 3-Methyl-2-oxobutanoic acid <=> 2-Dehydropantoate. 5,10-Methylenetetrahydrofolate + 3-Methyl-2-oxobutanoic acid + H2O <=> Tetrahydrofolate + 2-Dehydropantoate (R01226, EC 2.1.2.11). Catalysed by 3-methyl-2-oxobutanoate hydroxymethyltransferase: panB (QZH61_14790).
3. 2-Dehydropantoate <=> (R)-Pantoate. (R)-Pantoate + NADP+ <=> 2-Dehydropantoate + NADPH + H+ (R02472, EC 1.1.1.169). Catalysed by 2-dehydropantoate 2-reductase: QZH61_07560.
4. New starting compound: L-Aspartate <=> beta-Alanine. L-Aspartate <=> beta-Alanine + CO2 (R00489, EC 4.1.1.11). Catalysed by aspartate 1-decarboxylase: QZH61_01135.
5. (R)-Pantoate + beta-Alanine <=> Pantothenate. ATP + (R)-Pantoate + beta-Alanine <=> AMP + Diphosphate + Pantothenate (R02473, EC 6.3.2.1). Catalysed by pantoate--beta-alanine ligase: panC (QZH61_01140).

Leucine biosynthesis, 2-oxoisovalerate => 2-oxoisocaproate (module M00432, complete in this genome):
1. 3-Methyl-2-oxobutanoic acid + Acetyl-CoA <=> alpha-Isopropylmalate. alpha-Isopropylmalate + CoA <=> Acetyl-CoA + 3-Methyl-2-oxobutanoic acid + H2O (R01213, EC 2.3.3.13). Catalysed by 2-isopropylmalate synthase: QZH61_12570.
2. alpha-Isopropylmalate <=> (2R,3S)-3-Isopropylmalate. alpha-Isopropylmalate <=> 2-Isopropylmaleate + H2O (R03968, EC 4.2.1.33). Catalysed by 3-isopropylmalate/(R)-2-methylmalate dehydratase large subunit: leuC (QZH61_08530); 3-isopropylmalate/(R)-2-methylmalate dehydratase small subunit: leuD (QZH61_08525). Then: (2R,3S)-3-Isopropylmalate <=> 2-Isopropylmaleate + H2O (R04001, EC 4.2.1.33). Catalysed by 3-isopropylmalate/(R)-2-methylmalate dehydratase large subunit: leuC; 3-isopropylmalate/(R)-2-methylmalate dehydratase small subunit: leuD.
3. (2R,3S)-3-Isopropylmalate => 4-Methyl-2-oxopentanoate. (2R,3S)-3-Isopropylmalate + NAD+ <=> (2S)-2-Isopropyl-3-oxosuccinate + NADH + H+ (R04426, EC 1.1.1.85). Catalysed by 3-isopropylmalate dehydrogenase: leuB (QZH61_08515), leuB (QZH61_12575). Then: 4-Methyl-2-oxopentanoate + CO2 <=> (2S)-2-Isopropyl-3-oxosuccinate (R01652). Non-enzymatic.

dTDP-L-Rha biosynthesis, Glc-1P => dTDP-L-Rha (module M00793, complete in this genome):
1. D-Glucose 1-phosphate <=> dTDP-glucose. dTTP + D-Glucose 1-phosphate <=> Diphosphate + dTDP-glucose (R02328, EC 2.7.7.24). Catalysed by glucose-1-phosphate thymidylyltransferase: rfbA (QZH61_01310), QZH61_15470.
2. dTDP-glucose <=> dTDP-4-oxo-6-deoxy-D-glucose. dTDP-glucose <=> dTDP-4-oxo-6-deoxy-D-glucose + H2O (R06513, EC 4.2.1.46). Catalysed by dTDP-glucose 4,6-dehydratase: rfbB (QZH61_00710).
3. dTDP-4-oxo-6-deoxy-D-glucose <=> dTDP-4-dehydro-beta-L-rhamnose (R06514, EC 5.1.3.13). Catalysed by dTDP-4-dehydrorhamnose 3,5-epimerase: rfbC (QZH61_06865), rfbC (QZH61_09415).
4. dTDP-4-dehydro-beta-L-rhamnose <=> dTDP-L-rhamnose. dTDP-L-rhamnose + NADP+ <=> dTDP-4-dehydro-beta-L-rhamnose + NADPH + H+ (R02777, EC 1.1.1.133). Catalysed by dTDP-4-dehydrorhamnose reductase: rfbD (QZH61_06870), QZH61_10810.

C10-C20 isoprenoid biosynthesis, bacteria (module M00364, complete in this genome):
1. Dimethylallyl diphosphate + Isopentenyl diphosphate <=> Geranyl diphosphate. Dimethylallyl diphosphate + Isopentenyl diphosphate <=> Diphosphate + Geranyl diphosphate (R01658, EC 2.5.1.1). Catalysed by geranylgeranyl diphosphate synthase, type II: QZH61_14520.
2. Geranyl diphosphate + Isopentenyl diphosphate <=> trans,trans-Farnesyl diphosphate. Geranyl diphosphate + Isopentenyl diphosphate <=> Diphosphate + trans,trans-Farnesyl diphosphate (R02003, EC 2.5.1.10). Catalysed by geranylgeranyl diphosphate synthase, type II: QZH61_14520.
3. trans,trans-Farnesyl diphosphate + Isopentenyl diphosphate <=> Geranylgeranyl diphosphate. trans,trans-Farnesyl diphosphate + Isopentenyl diphosphate <=> Diphosphate + Geranylgeranyl diphosphate (R02061, EC 2.5.1.29). Catalysed by geranylgeranyl diphosphate synthase, type II: QZH61_14520.

Riboflavin biosynthesis, plants and bacteria, GTP => riboflavin/FMN/FAD (module M00125, partly present):
1. GTP <=> 2,5-Diamino-6-(5-phospho-D-ribosylamino)pyrimidin-4(3H)-one. GTP + 4 H2O <=> Formate + 2,5-Diamino-6-(5-phospho-D-ribosylamino)pyrimidin-4(3H)-one + 2 Orthophosphate (R00425, EC 3.5.4.25). Catalysed by 3,4-dihydroxy 2-butanone 4-phosphate synthase / GTP cyclohydrolase II: ribB (QZH61_04500).
2. 2,5-Diamino-6-(5-phospho-D-ribosylamino)pyrimidin-4(3H)-one <=> 5-Amino-6-(5'-phosphoribosylamino)uracil. 2,5-Diamino-6-(5-phospho-D-ribosylamino)pyrimidin-4(3H)-one + H2O <=> 5-Amino-6-(5'-phosphoribosylamino)uracil + Ammonia (R03459, EC 3.5.4.26). Catalysed by diaminohydroxyphosphoribosylaminopyrimidine deaminase / 5-amino-6-(5-phosphoribosylamino)uracil reductase: ribD (QZH61_10630).
3. 5-Amino-6-(5'-phosphoribosylamino)uracil <=> 5-Amino-6-(5'-phospho-D-ribitylamino)uracil. 5-Amino-6-(5'-phospho-D-ribitylamino)uracil + NADP+ <=> 5-Amino-6-(5'-phosphoribosylamino)uracil + NADPH + H+ (R03458, EC 1.1.1.193). Catalysed by diaminohydroxyphosphoribosylaminopyrimidine deaminase / 5-amino-6-(5-phosphoribosylamino)uracil reductase: ribD.
4. 5-Amino-6-(5'-phospho-D-ribitylamino)uracil <=> 5-Amino-6-(1-D-ribitylamino)uracil. Reaction R07280. No gene is listed for this step.
5. New starting compound: D-Ribulose 5-phosphate <=> L-3,4-Dihydroxybutan-2-one 4-phosphate. D-Ribulose 5-phosphate <=> L-3,4-Dihydroxybutan-2-one 4-phosphate + Formate (R07281, EC 4.1.99.12). Catalysed by 3,4-dihydroxy 2-butanone 4-phosphate synthase / GTP cyclohydrolase II: ribB.
6. 5-Amino-6-(1-D-ribitylamino)uracil + L-3,4-Dihydroxybutan-2-one 4-phosphate <=> 6,7-Dimethyl-8-(D-ribityl)lumazine. 5-Amino-6-(1-D-ribitylamino)uracil + L-3,4-Dihydroxybutan-2-one 4-phosphate <=> 6,7-Dimethyl-8-(D-ribityl)lumazine + 2 H2O + Orthophosphate (R04457, EC 2.5.1.78). Catalysed by 6,7-dimethyl-8-ribityllumazine synthase: ribH (QZH61_09375).
7. 6,7-Dimethyl-8-(D-ribityl)lumazine <=> Riboflavin. 2 6,7-Dimethyl-8-(D-ribityl)lumazine <=> Riboflavin + 5-Amino-6-(1-D-ribitylamino)uracil (R00066, EC 2.5.1.9). Catalysed by riboflavin synthase: QZH61_14495.
8. Riboflavin <=> FMN. ATP + Riboflavin <=> ADP + FMN (R00549, EC 2.7.1.26). Catalysed by riboflavin kinase / FMN adenylyltransferase: QZH61_13025.
9. FMN <=> FAD. ATP + FMN <=> Diphosphate + FAD (R00161, EC 2.7.7.2). Catalysed by riboflavin kinase / FMN adenylyltransferase: QZH61_13025.

Menaquinone biosynthesis, chorismate (+ polyprenyl-PP) => menaquinol (module M00116, partly present):
1. Chorismate <=> Isochorismate (R01717, EC 5.4.4.2). Catalysed by isochorismate synthase: QZH61_11285.
2. Isochorismate <=> 2-Succinyl-5-enolpyruvyl-6-hydroxy-3-cyclohexene-1-carboxylate. Isochorismate + 2-Oxoglutarate <=> 2-Succinyl-5-enolpyruvyl-6-hydroxy-3-cyclohexene-1-carboxylate + CO2 (R08165, EC 2.2.1.9). Catalysed by 2-succinyl-5-enolpyruvyl-6-hydroxy-3-cyclohexene-1-carboxylate synthase: menD (QZH61_11280).
3. 2-Succinyl-5-enolpyruvyl-6-hydroxy-3-cyclohexene-1-carboxylate <=> (1R,6R)-6-Hydroxy-2-succinylcyclohexa-2,4-diene-1-carboxylate. Reaction R08166. No gene is listed for this step.
4. (1R,6R)-6-Hydroxy-2-succinylcyclohexa-2,4-diene-1-carboxylate <=> 2-Succinylbenzoate. 2-Succinylbenzoate + H2O <=> (1R,6R)-6-Hydroxy-2-succinylcyclohexa-2,4-diene-1-carboxylate (R04031, EC 4.2.1.113). Catalysed by o-succinylbenzoate synthase: QZH61_06100.
5. 2-Succinylbenzoate <=> 2-Succinylbenzoyl-CoA. ATP + 2-Succinylbenzoate + CoA <=> AMP + Diphosphate + 2-Succinylbenzoyl-CoA (R04030, EC 6.2.1.26). Catalysed by o-succinylbenzoate---CoA ligase: QZH61_06110.
6. 2-Succinylbenzoyl-CoA <=> 1,4-Dihydroxy-2-naphthoyl-CoA. 2-Succinylbenzoyl-CoA <=> 1,4-Dihydroxy-2-naphthoyl-CoA + H2O (R07263, EC 4.1.3.36). Catalysed by naphthoate synthase: QZH61_11270.
7. 1,4-Dihydroxy-2-naphthoyl-CoA <=> 1,4-Dihydroxy-2-naphthoate. 1,4-Dihydroxy-2-naphthoyl-CoA + H2O <=> 1,4-Dihydroxy-2-naphthoate + CoA (R07262, EC 3.1.2.28). Catalysed by 1,4-dihydroxy-2-naphthoyl-CoA hydrolase: QZH61_11295.
8. 1,4-Dihydroxy-2-naphthoate + all-trans-Polyprenyl diphosphate <=> Demethylmenaquinol. all-trans-Polyprenyl diphosphate + 1,4-Dihydroxy-2-naphthoate <=> Demethylmenaquinol + Diphosphate + CO2 (R10757, EC 2.5.1.74). Catalysed by 1,4-dihydroxy-2-naphthoate polyprenyltransferase: QZH61_05130.
9. Demethylmenaquinol <=> Menaquinol. Demethylmenaquinol + S-Adenosyl-L-methionine <=> Menaquinol + S-Adenosyl-L-homocysteine (R09736, EC 2.1.1.163). Catalysed by demethylmenaquinone methyltransferase / 2-methoxy-6-polyprenyl-1,4-benzoquinol methylase: ubiE (QZH61_15015).

Siroheme biosynthesis, glutamyl-tRNA => siroheme (module M00846, partly present):
1. L-Glutamyl-tRNA(Glu) <=> (S)-4-Amino-5-oxopentanoate. Reaction R04109 (hemA), as in step 2 of module M00121.
2. (S)-4-Amino-5-oxopentanoate <=> 5-Aminolevulinate. Reaction R02272 (hemL), as in step 3 of module M00121.
3. 5-Aminolevulinate <=> Porphobilinogen. Reaction R00036 (hemB), as in step 4 of module M00121.
4. Porphobilinogen <=> Hydroxymethylbilane. Reaction R00084 (hemC), as in step 5 of module M00121.
5. Hydroxymethylbilane <=> Uroporphyrinogen III. Reaction R03165 (QZH61_15685), as in step 6 of module M00121.
6. Uroporphyrinogen III <=> Precorrin 2. 2 S-Adenosyl-L-methionine + Uroporphyrinogen III <=> 2 S-Adenosyl-L-homocysteine + Precorrin 2 (R03194, EC 2.1.1.107). Catalysed by uroporphyrin-III C-methyltransferase: cobA (QZH61_11685).
7. Precorrin 2 <=> Sirohydrochlorin. Precorrin 2 + NAD+ <=> Sirohydrochlorin + NADH + H+ (R03947, EC 1.3.1.76). Catalysed by precorrin-2 dehydrogenase: QZH61_11550.
8. Sirohydrochlorin <=> Siroheme. Reaction R02864. No gene is listed for this step.

Shikimate pathway, phosphoenolpyruvate + erythrose-4P => chorismate (module M00022, partly present):
1. Phosphoenolpyruvate + D-Erythrose 4-phosphate <=> 2-Dehydro-3-deoxy-D-arabino-heptonate 7-phosphate. Reaction R01826. No gene is listed for this step.
2. 2-Dehydro-3-deoxy-D-arabino-heptonate 7-phosphate <=> 3-Dehydroquinate. 2-Dehydro-3-deoxy-D-arabino-heptonate 7-phosphate <=> 3-Dehydroquinate + Orthophosphate (R03083, EC 4.2.3.4). Catalysed by 3-dehydroquinate synthase: aroB (QZH61_09060).
3. 3-Dehydroquinate <=> 3-Dehydroshikimate. 3-Dehydroquinate <=> 3-Dehydroshikimate + H2O (R03084, EC 4.2.1.10). Catalysed by 3-dehydroquinate dehydratase II: aroQ (QZH61_05085).
4. 3-Dehydroshikimate <=> Shikimate. Reaction R02413. No gene is listed for this step.
5. Shikimate <=> Shikimate 3-phosphate. ATP + Shikimate <=> ADP + Shikimate 3-phosphate (R02412, EC 2.7.1.71). Catalysed by shikimate kinase: QZH61_08090.
6. Shikimate 3-phosphate <=> 5-O-(1-Carboxyvinyl)-3-phosphoshikimate. Phosphoenolpyruvate + Shikimate 3-phosphate <=> Orthophosphate + 5-O-(1-Carboxyvinyl)-3-phosphoshikimate (R03460, EC 2.5.1.19). Catalysed by 3-phosphoshikimate 1-carboxyvinyltransferase: aroA (QZH61_01605).
7. 5-O-(1-Carboxyvinyl)-3-phosphoshikimate <=> Chorismate. 5-O-(1-Carboxyvinyl)-3-phosphoshikimate <=> Chorismate + Orthophosphate (R01714, EC 4.2.3.5). Catalysed by chorismate synthase: aroC (QZH61_06750).

Glyoxylate cycle (module M00012, partly present):
1. Acetyl-CoA + Oxaloacetate <=> Citrate. Citrate + CoA <=> Acetyl-CoA + H2O + Oxaloacetate (R00351, EC 2.3.3.1). Catalysed by citrate synthase: QZH61_04165.
2. Citrate <=> cis-Aconitate. Citrate <=> cis-Aconitate + H2O (R01325, EC 4.2.1.3). Catalysed by aconitate hydratase A / 2-methylisocitrate dehydratase: QZH61_09705.
3. cis-Aconitate <=> Isocitrate. Isocitrate <=> cis-Aconitate + H2O (R01900, EC 4.2.1.3). Catalysed by aconitate hydratase A / 2-methylisocitrate dehydratase: QZH61_09705.
4. Isocitrate <=> Glyoxylate. Reaction R00479. No gene is listed for this step.
5. Acetyl-CoA + Glyoxylate => (S)-Malate. Reaction R00472 or R00473 then R10612. No gene is listed for this step.
6. (S)-Malate <=> Oxaloacetate. (S)-Malate + NAD+ <=> Oxaloacetate + NADH + H+ (R00342, EC 1.1.1.37). Catalysed by malate dehydrogenase: QZH61_01910.

C5 isoprenoid biosynthesis, mevalonate pathway (module M00095, partly present):
1. Acetyl-CoA <=> Acetoacetyl-CoA. 2 Acetyl-CoA <=> CoA + Acetoacetyl-CoA (R00238, EC 2.3.1.16, 2.3.1.9). Catalysed by acetyl-CoA C-acetyltransferase: QZH61_07125; acetyl-CoA acyltransferase: QZH61_08920.
2. Acetoacetyl-CoA + Acetyl-CoA <=> (S)-3-Hydroxy-3-methylglutaryl-CoA. Reaction R01978. No gene is listed for this step.
3. (S)-3-Hydroxy-3-methylglutaryl-CoA <=> (R)-Mevalonate. Reaction R02082. No gene is listed for this step.
4. (R)-Mevalonate <=> (R)-5-Phosphomevalonate. ATP + (R)-Mevalonate <=> ADP + (R)-5-Phosphomevalonate (R02245, EC 2.7.1.36). Catalysed by mevalonate kinase: QZH61_01065.
5. (R)-5-Phosphomevalonate <=> (R)-5-Diphosphomevalonate. Reaction R03245. No gene is listed for this step.
6. (R)-5-Diphosphomevalonate <=> Isopentenyl diphosphate. ATP + (R)-5-Diphosphomevalonate <=> ADP + Orthophosphate + Isopentenyl diphosphate + CO2 (R01121, EC 4.1.1.33). Catalysed by diphosphomevalonate decarboxylase: QZH61_01070.
7. Isopentenyl diphosphate <=> Dimethylallyl diphosphate (R01123, EC 5.3.3.2). Catalysed by isopentenyl-diphosphate Delta-isomerase: idi (QZH61_09130).

Ornithine-ammonia cycle (module M00978, partly present):
1. Ammonia <=> L-Glutamine. ATP + L-Glutamate + Ammonia <=> ADP + Orthophosphate + L-Glutamine (R00253, EC 6.3.1.2). Catalysed by glutamine synthetase: QZH61_02650, QZH61_02655.
2. L-Glutamine <=> Carbamoyl phosphate. 2 ATP + L-Glutamine + HCO3- + H2O <=> 2 ADP + Orthophosphate + L-Glutamate + Carbamoyl phosphate (R00575, EC 6.3.5.5). Catalysed by carbamoyl-phosphate synthase large subunit: carB (QZH61_06655); carbamoyl-phosphate synthase small subunit: carA (QZH61_04155).
3. Carbamoyl phosphate <=> L-Citrulline. Reaction R01398. No gene is listed for this step.
4. L-Citrulline <=> N-(L-Arginino)succinate. ATP + L-Citrulline + L-Aspartate <=> AMP + Diphosphate + N-(L-Arginino)succinate (R01954, EC 6.3.4.5). Catalysed by argininosuccinate synthase: argG (QZH61_13150).
5. N-(L-Arginino)succinate <=> L-Arginine. N-(L-Arginino)succinate <=> Fumarate + L-Arginine (R01086, EC 4.3.2.1). Catalysed by argininosuccinate lyase: argH (QZH61_13105).
6. L-Arginine <=> CO2 + Ammonia. Reaction R13308. No gene is listed for this step.

Phenylalanine biosynthesis, chorismate => phenylpyruvate => phenylalanine (module M00024, partly present):
1. Chorismate <=> Prephenate (R01715, EC 5.4.99.5). Catalysed by chorismate mutase: QZH61_00360.
2. Prephenate <=> Phenylpyruvate. Prephenate <=> Phenylpyruvate + H2O + CO2 (R01373, EC 4.2.1.51). Catalysed by prephenate dehydratase: QZH61_00375.
3. Phenylpyruvate <=> L-Phenylalanine. L-Phenylalanine + 2-Oxoglutarate <=> Phenylpyruvate + L-Glutamate (R00694, EC 2.6.1.1, 2.6.1.9). Catalysed by aspartate aminotransferase: QZH61_10340, QZH61_13395; histidinol-phosphate aminotransferase: hisC.

Trehalose biosynthesis, D-glucose-1P => trehalose (module M00565, partly present):
1. D-Glucose 1-phosphate <=> ADP-glucose. ATP + D-Glucose 1-phosphate <=> Diphosphate + ADP-glucose (R00948, EC 2.7.7.27). Catalysed by glucose-1-phosphate adenylyltransferase: QZH61_03170.
2. ADP-glucose <=> Amylose. ADP-glucose + Amylose <=> ADP + Amylose (R02421, EC 2.4.1.21). Catalysed by starch synthase: QZH61_01145, QZH61_03155.
3. Amylose <=> Starch (R02110, EC 2.4.1.18). Catalysed by 1,4-alpha-glucan branching enzyme: glgB (QZH61_03185).
4. Starch <=> Maltodextrin. Reaction R11261. No gene is listed for this step.
5. Maltodextrin <=> 1-alpha-D-[(1->4)-alpha-D-Glucosyl](n-1)-alpha-D-glucopyranoside. Reaction R01824. No gene is listed for this step.
6. 1-alpha-D-[(1->4)-alpha-D-Glucosyl](n-1)-alpha-D-glucopyranoside <=> alpha,alpha-Trehalose. Reaction R11256. No gene is listed for this step.

Zeaxanthin biosynthesis, lycopene => beta-carotene => zeaxanthin (module M01045, partly present):
1. Lycopene <=> gamma-Carotene. Reaction R05341. No gene is listed for this step.
2. gamma-Carotene <=> beta-Carotene. Reaction R03824. No gene is listed for this step.
3. beta-Carotene <=> beta-Cryptoxanthin. beta-Carotene + 2 Reduced ferredoxin + H+ + Oxygen <=> beta-Cryptoxanthin + 2 Oxidized ferredoxin + H2O (R07558, EC 1.14.15.24). Catalysed by beta-carotene 3-hydroxylase: QZH61_11430.
4. beta-Cryptoxanthin <=> Zeaxanthin. beta-Cryptoxanthin + 2 Reduced ferredoxin + H+ + Oxygen <=> Zeaxanthin + 2 Oxidized ferredoxin + H2O (R07559, EC 1.14.15.24). Catalysed by beta-carotene 3-hydroxylase: QZH61_11430.

Further reactions:
* 3-Oxo-OPC8-CoA <=> OPC6-CoA. OPC6-CoA + Acetyl-CoA <=> CoA + 3-Oxo-OPC8-CoA (R07891, EC 2.3.1.16). Catalysed by acetyl-CoA acyltransferase: QZH61_08920.
* 3-Oxo-OPC6-CoA <=> OPC4-CoA. OPC4-CoA + Acetyl-CoA <=> CoA + 3-Oxo-OPC6-CoA (R07895, EC 2.3.1.16). Catalysed by acetyl-CoA acyltransferase: QZH61_08920.
* 3-Oxo-OPC4-CoA <=> (+)-7-Isojasmonic acid CoA. (+)-7-Isojasmonic acid CoA + Acetyl-CoA <=> CoA + 3-Oxo-OPC4-CoA (R07899, EC 2.3.1.16). Catalysed by acetyl-CoA acyltransferase: QZH61_08920.
* 15-cis-Phytoene <=> all-trans-Phytofluene. 15-cis-Phytoene + Acceptor <=> all-trans-Phytofluene + Reduced acceptor (R09692, EC 1.3.99.28, 1.3.99.29, 1.3.99.31). Catalysed by phytoene desaturase: crtI (QZH61_11445).
* all-trans-Phytofluene <=> all-trans-zeta-Carotene. all-trans-Phytofluene + Acceptor <=> all-trans-zeta-Carotene + Reduced acceptor (R04787, EC 1.3.99.28, 1.3.99.29, 1.3.99.31). Catalysed by phytoene desaturase: crtI.
* all-trans-zeta-Carotene <=> all-trans-Neurosporene. all-trans-zeta-Carotene + Reduced acceptor + Oxygen <=> all-trans-Neurosporene + 2 H2O + Acceptor (R04798, EC 1.3.99.26, 1.3.99.28, 1.3.99.31). Catalysed by phytoene desaturase: crtI.
* all-trans-Neurosporene <=> Lycopene. all-trans-Neurosporene + Reduced acceptor + Oxygen <=> Lycopene + Acceptor + 2 H2O (R04800, EC 1.3.99.26, 1.3.99.31). Catalysed by phytoene desaturase: crtI.
* (S)-3-Hydroxy-3-methylglutaryl-CoA <=> (R)-Mevalonate. (R)-Mevalonate + CoA + 2 NAD+ <=> (S)-3-Hydroxy-3-methylglutaryl-CoA + 2 NADH + 2 H+ (R02081, EC 1.1.1.88). Catalysed by hydroxymethylglutaryl-CoA reductase: QZH61_00250.
* Glycine <=> L-Serine. 5,10-Methylenetetrahydrofolate + Glycine + H2O <=> Tetrahydrofolate + L-Serine (R00945, EC 2.1.2.1). Catalysed by glycine hydroxymethyltransferase: glyA (QZH61_09035).
* Glycine <=> Ammonia. Glycine + Tetrahydrofolate + NAD+ <=> 5,10-Methylenetetrahydrofolate + Ammonia + CO2 + NADH + H+ (R01221, EC 1.4.1.27). Catalysed by glycine cleavage system P protein (glycine dehydrogenase): gcvP (QZH61_10155); dihydrolipoyl dehydrogenase: lpdA (QZH61_04455), lpdA (QZH61_13085); glycine cleavage system T protein (aminomethyltransferase): gcvT (QZH61_07060); glycine cleavage system H protein: gcvH (QZH61_12675).
* 2-Methoxy-6-all-trans-polyprenyl-1,4-benzoquinol <=> 5-Methoxy-2-methyl-3-(all-trans-polyprenyl)benzene-1,4-diol. S-Adenosyl-L-methionine + 2-Methoxy-6-all-trans-polyprenyl-1,4-benzoquinol <=> S-Adenosyl-L-homocysteine + 5-Methoxy-2-methyl-3-(all-trans-polyprenyl)benzene-1,4-diol (R09737, EC 2.1.1.201). Catalysed by demethylmenaquinone methyltransferase / 2-methoxy-6-polyprenyl-1,4-benzoquinol methylase: ubiE.
* D-Fructose 6-phosphate <=> D-Mannose 6-phosphate. D-Mannose 6-phosphate <=> D-Fructose 6-phosphate (R00772, EC 5.3.1.8). Catalysed by mannose-6-phosphate isomerase: manA (QZH61_15225).
* D-Mannose 6-phosphate <=> D-Mannose 1-phosphate (R01818, EC 5.4.2.8). Catalysed by phosphomannomutase: glmM (QZH61_07495).
* D-Mannose 1-phosphate <=> GDP-mannose. GTP + D-Mannose 1-phosphate <=> Diphosphate + GDP-mannose (R00885, EC 2.7.7.13). Catalysed by mannose-1-phosphate guanylyltransferase: QZH61_11170.
* D-Glyceraldehyde 3-phosphate + Pyruvate <=> 1-Deoxy-D-xylulose 5-phosphate. Pyruvate + D-Glyceraldehyde 3-phosphate <=> 1-Deoxy-D-xylulose 5-phosphate + CO2 (R05636, EC 2.2.1.7). Catalysed by 1-deoxy-D-xylulose-5-phosphate synthase: QZH61_00805.
* Anthraniloyl-CoA <=> 2-Methylquinolin-4-ol. Anthraniloyl-CoA + 2 Malonyl-CoA <=> 2-Methylquinolin-4-ol + 3 CO2 + 3 CoA (R12049, EC 2.3.1.-). Catalysed by acyl carrier protein: QZH61_09920, QZH61_14675.
* Indoleglycerol phosphate <=> Indole. Indoleglycerol phosphate <=> Indole + D-Glyceraldehyde 3-phosphate (R02340, EC 4.2.1.20). Catalysed by tryptophan synthase alpha chain: trpA; tryptophan synthase beta chain: trpB.
* L-Methionine <=> S-Adenosyl-L-methionine. Orthophosphate + Diphosphate + S-Adenosyl-L-methionine <=> ATP + L-Methionine + H2O (R00177, EC 2.5.1.6). Catalysed by S-adenosylmethionine synthetase: metK (QZH61_14410).
* L-Serine <=> O-Acetyl-L-serine. L-Serine + Acetyl-CoA <=> O-Acetyl-L-serine + CoA (R00586, EC 2.3.1.30). Catalysed by serine O-acetyltransferase: QZH61_02325, epsC (QZH61_12585).
